Cardiolipin Biosynthesis CL(i-12:0/14:0/i-14:0/i-19:0) (SMP0310220)

Organism: Mus musculus
Category: Metabolite Pathway / Metabolic

Reactions among these elements:
1. Dihydroxyacetone phosphate + NADH => Glycerol 3-phosphate + NAD; catalyst: Glycerol-3-phosphate dehydrogenase [NAD(+)], cytoplasmic (Gpd1)
2. Isododecanoyl-CoA + Glycerol 3-phosphate => Coenzyme A + LysoPA(i-12:0/0:0); catalyst: Glycerol-3-phosphate acyltransferase

Proteins:
Glycerol-3-phosphate dehydrogenase [NAD(+)], cytoplasmic (Gpd1, P13707); Glycerol-3-phosphate dehydrogenase [NAD(+)], cytoplasmic (Gpd1, Q5DTS5); 1-Acyl-sn-glycerol-3-phosphate acyltransferase epsilon (Agpat5, Q9D1E8); 1-acyl-sn-glycerol-3-phosphate acyltransferase epsilon (Agpat5, Q8CGN6); Phosphatidate cytidylyltransferase 2 (Cds2, Q99L43); Phosphatidate cytidylyltransferase 2 (Cds2, Q6NSU1); CDP-diacylglycerol--glycerol-3-phosphate 3-phosphatidyltransferase, mitochondrial (Pgs1, Q8BHF7); CDP-diacylglycerol--glycerol-3-phosphate 3-phosphatidyltransferase, mitochondrial (Pgs1, Q8R4R7); Phosphatidylglycerophosphatase and protein-tyrosine phosphatase 1 (Ptpmt1, Q66GT5); Phosphatidylglycerophosphatase and protein-tyrosine phosphatase 1 (Ptpmt1, Q9D622); Glycerol-3-phosphate acyltransferase; Cardiolipin synthase

Genes in the diagram:
Gpam, Crls1

Metabolites:
CDP-DG(i-14:0/i-19:0); Coenzyme A; Cytidine monophosphate; Cytidine triphosphate; Dihydroxyacetone phosphate; Glycerol 3-phosphate; Hydrogen Ion; Isododecanoyl-CoA; LysoPA(i-12:0/0:0); NAD; NADH; PG(16:0/16:0); Phosphate; Pyrophosphate; Tetradecanoyl-CoA ; Water

Description:
Cardiolipin (CL) is an important component of the inner mitochondrial membrane where it constitutes about 20% of the total lipid composition. It is essential for the optimal function of numerous enzymes that are involved in mitochondrial energy metabolism (Wikipedia). Cardiolipin biosynthesis occurs mainly in the mitochondria, but there also exists an alternative synthesis route for CDP-diacylglycerol that takes place in the endoplasmic reticulum. This second route may supplement this pathway. All membrane-localized enzymes are coloured dark green in the image. First, dihydroxyacetone phosphate (or glycerone phosphate) from glycolysis is used by the cytosolic enzyme glycerol-3-phosphate dehydrogenase [NAD(+)] to synthesize sn-glycerol 3-phosphate. Second, the mitochondrial outer membrane enzyme glycerol-3-phosphate acyltransferase esterifies an acyl-group to the sn-1 position of sn-glycerol 3-phosphate to form 1-acyl-sn-glycerol 3-phosphate (lysophosphatidic acid or LPA). Third, the enzyme 1-acyl-sn-glycerol-3-phosphate acyltransferase converts LPA into phosphatidic acid (PA or 1,2-diacyl-sn-glycerol 3-phosphate) by esterifying an acyl-group to the sn-2 position of the glycerol backbone. PA is then transferred to the inner mitochondrial membrane to continue cardiolipin synthesis. Fourth, magnesium-dependent phosphatidate cytidylyltransferase catalyzes the conversion of PA into CDP-diacylglycerol. Fifth, CDP-diacylglycerol--glycerol-3-phosphate 3-phosphatidyltransferase synthesizes phosphatidylglycerophosphate (PGP). Sixth, phosphatidylglycerophosphatase and protein-tyrosine phosphatase dephosphorylates PGP to form phosphatidylglycerol (PG). Last, cardiolipin synthase catalyzes the synthesis of cardiolipin by transferring a phosphatidyl group from a second CDP-diacylglycerol to PG. It requires a divalent metal cation cofactor.

References:
PMID 3027100, PMID 3755721, PMID 3015943, PMID 1721057, PMID 16682971, PMID 16141072